Bile acid biosynthesis in Homo sapiens (part 1 of 2)
Subsystem of blankName (saracardoso/Metabolic_Models), a genome-scale metabolic model of Homo sapiens. It holds 230 reactions and 97 genes.

reaction | equation | compartment | EC | gene rule | PMID
MAR01581 | cholesterol + H+ + NADPH + O2 → 7alpha-hydroxycholesterol + H2O + NADP+ | endoplasmic reticulum | 1.14.13.17 | CYP7A1 | 1591235, 2106520, 7288293 Closed in the default model.
MAR01584 | 7alpha-hydroxycholesterol + NAD+ → 7alpha-hydroxycholest-4-en-3-one + H+ + NADH | endoplasmic reticulum | 1.1.1.181 | HSD3B7 | - Closed in the default model.
MAR01589 | 7alpha-hydroxycholest-4-en-3-one + H+ + NADPH + O2 → 7alpha,12alpha-dihydroxycholest-4-en-3-one + H2O + NADP+ | endoplasmic reticulum | 1.14.13.95 | CYP8B1 | 1591235, 6806291 Closed in the default model.
MAR01590 | 7alpha-hydroxycholest-4-en-3-one + H+ + NADH + O2 → 7alpha,12alpha-dihydroxycholest-4-en-3-one + H2O + NAD+ | endoplasmic reticulum | 1.14.13.95 | CYP8B1 | -
MAR01585 | 7alpha-hydroxycholesterol + NADP+ → 7alpha-hydroxycholest-4-en-3-one + H+ + NADPH | endoplasmic reticulum | 1.1.1.181 | HSD3B7 | 12679481 Closed in the default model.
MAR01595 | 7alpha,12alpha-dihydroxycholest-4-en-3-one + H+ + NADPH → 7alpha,12alpha-dihydroxy-5beta-cholestan-3-one + NADP+ | cytosol | 1.3.1.3, 1.3.99.6 | AKR1D1 | 7508385
MAR01598 | 7alpha,12alpha-dihydroxy-5beta-cholestan-3-one + H+ + NADH → 5beta-cholestan-3alpha,7alpha,12alpha-triol + NAD+ | cytosol | 1.1.1.50 | AKR1C4 | 1591235, 3459552 Closed in the default model.
MAR01604 | 5beta-cholestan-3alpha,7alpha,12alpha-triol + H+ + NADPH + O2 → 5beta-cholestane-3alpha,7alpha,12alpha,26-tetrol + H2O + NADP+ | cytosol | 1.14.13.15 | CYP27A1 | 1591235, 271969, 4026854, 7077149 Closed in the default model.
MAR01608 | 5beta-cholestane-3alpha,7alpha,12alpha,26-tetrol + NAD+ → 3alpha,7alpha,12alpha-trihydroxy-5beta-cholestan-26-al + H+ + NADH | cytosol | 1.14.13.15 | CYP27A1 | 1591235, 6338006 Closed in the default model.
MAR01611 | 3alpha,7alpha,12alpha-trihydroxy-5beta-cholestan-26-al + H2O + NAD+ → 3alpha,7alpha,12alpha-trihydroxy-5beta-cholestanate + 2 H+ + NADH | cytosol | 1.14.13.15 | CYP27A1 | 1591235, 5723340, 5914340 Closed in the default model.
MAR01627 | 3alpha,7alpha,12alpha-trihydroxy-5beta-cholestanate + ATP + CoA → 25(R)THCA-CoA + AMP + PPi | cytosol | 6.2.1.7 | SLC27A5 or SLC27A2 | 10479480, 10749848, 11980911
Aldehyde Dehydrogenase (NAD+) | 3alpha,7alpha,12alpha-trihydroxy-5beta-cholestanate + 2 H+ + NADH → H2O + NAD+ + 3alpha,7alpha,12alpha-trihydroxy-5beta-cholestan-27-al | cytosol | 1.2.1.3 | ALDH3A1 or ALDH9A1 | 1591235 Closed in the default model.
RE2626C | H2O + NADP+ + 3alpha,7alpha,12alpha-trihydroxy-5beta-cholestan-27-al → 3alpha,7alpha,12alpha-trihydroxy-5beta-cholestanate + 2 H+ + NADPH | cytosol | - | - | 9210654, 9660774 Closed in the default model.
MAR01803 | 3alpha,7alpha,12alpha-trihydroxy-5beta-cholestan-26-al + H+ + NADH → 5beta-cholestane-3alpha,7alpha,12alpha,27-tetraol + NAD+ | cytosol | 1.14.13.15 | CYP27A1 | 9660774 Closed in the default model.
MAR01804 | 5beta-cholestane-3alpha,7alpha,12alpha,27-tetraol + H+ + NADPH + O2 → 5beta-cholestane-3alpha,7alpha,12alpha,27,27-pentaol + H2O + NADP+ | cytosol | 1.14.13.- | CYP2E1 or CYP27A1 | 9210654, 9660774 Closed in the default model.
RE3252C | 5beta-cholestane-3alpha,7alpha,12alpha,27,27-pentaol → H2O + 3alpha,7alpha,12alpha-trihydroxy-5beta-cholestan-27-al | cytosol | - | - | 9210654, 9660774 Closed in the default model.
RE3251C | 5beta-cholestane-3alpha,7alpha,12alpha,26-tetrol + H+ + NADPH + O2 → 5beta-cholestane-3alpha,7alpha,12alpha,27,27-pentaol + H2O + NADP+ | cytosol | - | - | 9210654, 9660774 Closed in the default model.
MAR01599 | 7alpha,12alpha-dihydroxy-5beta-cholestan-3-one + H+ + NADPH → 5beta-cholestan-3alpha,7alpha,12alpha-triol + NADP+ | cytosol | 1.1.1.50, 1.1.1.213 | AKR1C2 or AKR1C1 or AKR1C3 or AKR1C4 | 1591235, 3459552
MAR01605 | 5beta-cholestan-3alpha,7alpha,12alpha-triol + H+ + NADPH + O2 → 5beta-cholestane-3alpha,7alpha,12alpha,26-tetrol + H2O + NADP+ | mitochondria | 1.14.13.15 | CYP27A1 | 1708392, 2019602, 9660774 Closed in the default model.
MAR01609 | 5beta-cholestane-3alpha,7alpha,12alpha,26-tetrol + NAD+ → 3alpha,7alpha,12alpha-trihydroxy-5beta-cholestan-26-al + H+ + NADH | mitochondria | 1.14.13.15 | CYP27A1 | - Closed in the default model.
MAR01613 | 3alpha,7alpha,12alpha-trihydroxy-5beta-cholestan-26-al + NADH + O2 → 3alpha,7alpha,12alpha-trihydroxy-5beta-cholestanate + H2O + NAD+ | mitochondria | 1.14.13.15 | CYP27A1 | - Closed in the default model.
Aldehyde Dehydrogenase (NAD+) | 3alpha,7alpha,12alpha-trihydroxy-5beta-cholestanate + 2 H+ + NADH → 3alpha,7alpha,12alpha-trihydroxy-5beta-cholestan-27-al + H2O + NAD+ | mitochondria | 1.2.1.3 | ALDH2 or ALDH1B1 or ALDH7A1 | 1591235 Closed in the default model.
MAR01806 | 3alpha,7alpha,12alpha-trihydroxy-5beta-cholestan-27-al + H+ + NADH → 5beta-cholestane-3alpha,7alpha,12alpha,27-tetraol + NAD+ | mitochondria | 1.14.13.15 | CYP27A1 | 9660774 Closed in the default model.
MAR01805 | 5beta-cholestane-3alpha,7alpha,12alpha,27-tetraol + H+ + NADPH + O2 → 5beta-cholestane-3alpha,7alpha,12alpha,27,27-pentaol + H2O + NADP+ | mitochondria | 1.14.13.- | CYP2E1 or CYP27A1 | 9210654, 9660774 Closed in the default model.
MAR01807 | 3alpha,7alpha,12alpha-trihydroxy-5beta-cholestan-27-al + H2O → 5beta-cholestane-3alpha,7alpha,12alpha,27,27-pentaol | mitochondria | 1.14.13.15 | CYP27A1 | 9210654, 9660774 Closed in the default model.
RE2626M | 3alpha,7alpha,12alpha-trihydroxy-5beta-cholestan-27-al + H2O + NADP+ → 3alpha,7alpha,12alpha-trihydroxy-5beta-cholestanate + 2 H+ + NADPH | mitochondria | - | CYP27A1 | 9210654, 9660774 Closed in the default model.
MAR01614 | 3alpha,7alpha,12alpha-trihydroxy-5beta-cholestan-26-al + NADPH + O2 → 3alpha,7alpha,12alpha-trihydroxy-5beta-cholestanate + H2O + NADP+ | mitochondria | 1.14.13.15 | CYP27A1 | 1708392, 9660774 Closed in the default model.
MAR01610 | 5beta-cholestane-3alpha,7alpha,12alpha,26-tetrol + NADP+ → 3alpha,7alpha,12alpha-trihydroxy-5beta-cholestan-26-al + H+ + NADPH | mitochondria | 1.14.13.15 | CYP27A1 | 1708392, 9660774 Closed in the default model.
RE2625M | 5beta-cholestane-3alpha,7alpha,12alpha,26-tetrol + NAD+ → 3alpha,7alpha,12alpha-trihydroxy-5beta-cholestan-27-al + H+ + NADH | mitochondria | 1.14.13.67 | CYP27A1 | 9660774 Closed in the default model.
RE3251M | 5beta-cholestane-3alpha,7alpha,12alpha,26-tetrol + H+ + NADPH + O2 → 5beta-cholestane-3alpha,7alpha,12alpha,27,27-pentaol + H2O + NADP+ | mitochondria | - | CYP27A1 | 9210654, 9660774 Closed in the default model.
MAR01624 | 3alpha,7alpha,12alpha-trihydroxy-5beta-cholestanate + ATP + CoA → 25(R)THCA-CoA + AMP + PPi | endoplasmic reticulum | 6.2.1.7 | SLC27A5 or SLC27A2 | 10198260, 3183523, 8301225 Closed in the default model.
MAR01625 | 3alpha,7alpha,12alpha-trihydroxy-5beta-cholestanate + ATP + CoA → 25(R)THCA-CoA + AMP + PPi | peroxisome | 6.2.1.7 | SLC27A5 or SLC27A2 | -
MAR01632 | 25(R)THCA-CoA → 25(S)THCA-CoA | peroxisome | 5.1.99.4 | AMACR | 11864182, 11060344, 10709654, 11060344, 11060344
MAR01638 | 25(S)THCA-CoA + FADH2 + O2 → 3alpha,7alpha,12alpha-trihydroxy-5beta-cholest-24-enoyl-CoA + FAD + 2 H2O | peroxisome | 1.3.3.6, 1.17.99.- | ACOX3 or ACOX1 | -
MAR01642 | 3alpha,7alpha,12alpha-trihydroxy-5beta-cholest-24-enoyl-CoA + H2O → (24R,25R)3alpha,7alpha,12alpha,24-tetrahydroxy-5beta-cholestanoyl-CoA | peroxisome | 4.2.1.107 | ACAA1 and EHHADH and HSD17B4 | 8902629
MAR01646 | (24R,25R)3alpha,7alpha,12alpha,24-tetrahydroxy-5beta-cholestanoyl-CoA + NAD+ → 3alpha,7alpha,12alpha-trihydroxy-5beta-24-oxocholestanoyl-CoA + H+ + NADH | peroxisome | 1.1.1.35, 1.1.1.211 | ACAA1 and EHHADH and HSD17B4 | 11330072
MAR01652 | 3alpha,7alpha,12alpha-trihydroxy-5beta-24-oxocholestanoyl-CoA + CoA → choloyl-CoA + propanoyl-CoA | peroxisome | 2.3.1.176, 2.3.1.16 | ACAA1 or SCP2 or MYO5B | 1121274, 11356164, 6378901
MAR01663 | choloyl-CoA + H2O → cholate + CoA + H+ | peroxisome | 3.1.2.27 | ACOT8 | 11454857, 10944470, 10817395, 11673457 Closed in the default model.
MAR01667 | choloyl-CoA + taurine → CoA + taurocholate | peroxisome | 2.3.1.65 | BAAT | 10884298, 12239217, 12543708, 15026425, 3741411, 6884990 Closed in the default model.
Bile Acid Coenzyme A: Amino Acid N-Acyltransferase | choloyl-CoA + glycine → CoA + glycocholate | peroxisome | 2.3.1.65 | BAAT | - Closed in the default model.
Hydroxysteroid (17-Beta) Dehydrogenase 4 | 3alpha,7alpha,12alpha-trihydroxy-5beta-cholest-24-enoyl-CoA + H+ + NADPH + O2 → 3alpha,7alpha,12alpha-trihydroxy-5beta-24-oxocholestanoyl-CoA + H2O + NADP+ | peroxisome | 3.10.1.1 | HSD17B4 | -
MAR01639 | 25(S)THCA-CoA + O2 → 3alpha,7alpha,12alpha-trihydroxy-5beta-cholest-24-enoyl-CoA + H2O2 | peroxisome | 1.3.3.6, 1.17.99.- | ACOX3 or ACOX1 | 11356170, 8943006 Closed in the default model.
MAR01635 | 25(R)THCA-CoA → 25(S)THCA-CoA | mitochondria | 5.1.99.4 | AMACR | 11864182, 11060344, 10709654, 11060344, 11060344
MAR01637 | 25(S)THCA-CoA + O2 → 3alpha,7alpha,12alpha-trihydroxy-5beta-cholest-24-enoyl-CoA + H2O2 | mitochondria | 1.3.3.6, 1.17.99.- | ACOX3 or ACOX1 | 10709654
MAR01653 | 3alpha,7alpha,12alpha-trihydroxy-5beta-24-oxocholestanoyl-CoA + CoA → choloyl-CoA + propanoyl-CoA | mitochondria | 2.3.1.176, 2.3.1.16 | ACAA1 or SCP2 or MYO5B | 1121274, 11356164, 6378901
MAR01662 | choloyl-CoA + H2O → cholate + CoA + H+ | mitochondria | 3.1.2.27 | ACOT8 | 11454857, 10944470, 10817395, 11673457
MAR03799 | H2O + propanoyl-CoA → CoA + H+ + propanoate | mitochondria | 3.1.2.2 | ACOT7 or ACOT2 or BAAT or ACOT4 or ACOT1 or ACOT6 | 11013297, 11013297 Closed in the default model.
MAR01659 | ATP [cytosol] + choloyl-CoA [cytosol] + H2O [cytosol] → ADP [cytosol] + choloyl-CoA [peroxisome] + H+ [cytosol] + Pi [cytosol] | several | - | IDH3G or PDZD4 or ABCD1 or SLC6A8 or PNCK or DUSP9 or SSR4 or SRPK3 or BCAP31 or PLXNB3 or L1CAM | 18619829 Closed in the default model.
MAR01660 | choloyl-CoA + H2O → cholate + CoA + H+ | cytosol | 3.1.2.27 | ACOT8 | 10884298 Closed in the default model.
MAR01830 | cholate + H2O + NADP+ → 3alpha,12alpha-dihydroxy-5beta-cholanate + H+ + NADPH + O2 | cytosol | 1.14.13.17 | CYP7A1 | 12393855, 11344576
MAR01832 | 3alpha,12alpha-dihydroxy-5beta-cholanate + ATP + CoA ⇌ AMP + deoxycholoyl-CoA + PPi | cytosol | 6.2.1.7 | SLC27A5 or SLC27A2 | 6639941
MAR01835 | CoA + H+ + taurodeoxycholate ⇌ deoxycholoyl-CoA + taurine | cytosol | 2.3.1.65 | BAAT | 11980911, 11980911, 10884298
MAR10069 | deoxycholoyl-CoA + glycine → CoA + glycodeoxycholate | cytosol | - | - | - Closed in the default model.
Glycodeoxycholic acid sulfotransferase | glycodeoxycholate + PAPS → H+ + PAP + Glycodeoxycholic acid 3-sulfate | cytosol | 2.8.2.14 | SULT2A1 | 16949895, 19131563, 25210150 Closed in the default model.
MAR01843 | PAPS + taurolithocholate ⇌ H+ + PAP + sulfotaurolithocholate | cytosol | 2.8.2.14 | SULT2A1 | -
MAR01668 | choloyl-CoA + taurine → CoA + taurocholate | cytosol | 2.3.1.65 | BAAT | 10884298, 12239217, 12543708, 15026425, 3741411, 6884990
Taurocholic acid sulfotransferase | PAPS + taurocholate → H+ + PAP + Taurocholic acid 3-sulfate | cytosol | 2.8.2.14 | SULT2A1 | 16949895, 19131563, 25210150 Closed in the default model.
MAR01723 | chenodeoxycholoyl-CoA + taurine → CoA + taurochenodeoxycholate | cytosol | 2.3.1.65 | BAAT | 12810727, 6884990
Taurochenodeoxycholic acid 6alpha-hydroxylase | NADPH + O2 + taurochenodeoxycholate → H2O + NADP+ + Taurohyocholic acid; N-(3alpha,6alpha,7alpha-Trihydroxy-5beta-cholan-24-oyl)taurine | cytosol | 1.14.13.97 | CYP3A4 | 10216279, 17263554 Closed in the default model.
Taurochenodeoxycholic acid sulfotransferase | PAPS + taurochenodeoxycholate → H+ + PAP + Taurochenodeoxycholic acid 3-sulfate | cytosol | 2.8.2.14 | SULT2A1 | 16949895, 19131563, 25210150 Closed in the default model.
MAR01841 | AMP + H+ + PPi + taurolithocholate ⇌ ATP + lithocholate + taurine | cytosol | 6.2.1.-, 2.3.1.65 | BAAT | 11980911, 11980911
MAR01838 | 2 H+ + lithocholate + NADPH + O2 → H2O + hyodeoxycholate + NADP+ | cytosol | 1.14.13.97 | CYP3A4 | -
UDP-Glucuronosyltransferase (UGT) cytosolic (hyodeoxycholic acid) | hyodeoxycholate + UDP-glucuronate → H+ + UDP + Hyodeoxycholic acid-24glucuronide, HDCA-24G | cytosol | 2.4.1.17 | UGT2A3 or UGT2A1 or UGT1A3 | 10529008, 8244999, 21995321, 23756265
UDP-Glucuronosyltransferase (UGT) cytosolic (hyodeoxycholic acid) | hyodeoxycholate + UDP-glucuronate → H+ + UDP + Hyodeoxycholic acid-6glucuronide, HDCA-6G | cytosol | 2.4.1.17 | UGT2A3 or UGT2B4 or UGT2B7 or UGT2A1 | 10529008, 8244999, 23756265 Closed in the default model.
MAR10121 | ATP + CoA + hyodeoxycholate → AMP + H+ + PPi + hyodeoxycholoyl-CoA | cytosol | 6.2.1.7 | - | - Closed in the default model.
MAR10122 | H2O + hyodeoxycholoyl-CoA → CoA + hyodeoxycholate | cytosol | - | - | - Closed in the default model.
MAR10123 | taurine + hyodeoxycholoyl-CoA → CoA + H+ + tauro-hyodeoxycholic acid | cytosol | - | - | - Closed in the default model.
MAR10124 | glycine + hyodeoxycholoyl-CoA → CoA + H+ + glycohyodeoxycholic acid | cytosol | - | - | - Closed in the default model.
MAR01839 | H+ + lithocholate + NADPH + O2 → 3alpha,12alpha-dihydroxy-5beta-cholanate + H2O + NADP+ | cytosol | 1.14.13.95 | CYP8B1 | 11980911 Closed in the default model.
MAR01834 | 3alpha,12alpha-dihydroxy-5beta-cholanate + glycine + H+ → glycodeoxycholate + H2O | cytosol | 3.5.1.24 | - | - Closed in the default model.
3-dehydro-deoxycholic acid formation | 3alpha,12alpha-dihydroxy-5beta-cholanate + H+ + NADPH + O2 → 2 H2O + NADP+ + 3-dehydro-Deoxycholate | cytosol | 1.14.13.97 | CYP3A4 | 15708356, 17263554 Closed in the default model.
UDP-Glucuronosyltransferase (UGT) cytosolic (deoxycholic acid) | 3alpha,12alpha-dihydroxy-5beta-cholanate + UDP-glucuronate → UDP + Deoxycholic acid-24glucuronide, CDA-24G | cytosol | 2.4.1.17 | UGT2B7 or UGT2A1 | 23756265, 21995321 Closed in the default model.
UDP-Glucuronosyltransferase (UGT) cytosolic (deoxycholic acid) | 3alpha,12alpha-dihydroxy-5beta-cholanate + UDP-glucuronate → UDP + Deoxycholic acid-3glucuronide, CDA-3G | cytosol | 2.4.1.17 | UGT2B7 or UGT2A1 | 23756265, 21995321 Closed in the default model.
Deoxycholic acid sulfotransferase | 3alpha,12alpha-dihydroxy-5beta-cholanate + PAPS → H+ + PAP + Deoxycholic acid 3-sulfate | cytosol | 2.8.2.14 | SULT2A1 | 16949895, 19131563, 25210150 Closed in the default model.
MAR01844 | AMP + glycolithocholate + H+ + PPi ⇌ ATP + glycine + lithocholate | cytosol | 6.2.1.-, 2.3.1.65 | BAAT | 11980911, 11980911
MAR01670 | choloyl-CoA + glycine → CoA + glycocholate | cytosol | 2.3.1.65 | BAAT | 10884298, 12239217, 12543708, 15026425, 3741411, 6884990
Glycocholic acid sulfotransferase | glycocholate + PAPS → H+ + PAP + Glycocholic acid 3-sulfate | cytosol | 2.8.2.14 | SULT2A1 | 16949895, 19131563, 25210150 Closed in the default model.
MAR01722 | chenodeoxycholoyl-CoA + glycine → CoA + glycochenodeoxycholate | cytosol | 2.3.1.65 | BAAT | 12810727, 6884990 Closed in the default model.
Glycochenodeoxycholic acid sulfotransferase | glycochenodeoxycholate + PAPS → H+ + PAP + Glycochenodeoxycholic acid 3-sulfate | cytosol | 2.8.2.14 | SULT2A1 | 16949895, 19131563, 25210150 Closed in the default model.
Formation of Glycoursodeoxycholate | glycine + Ursodeoxycholyl Coenzyme A → CoA + glycoursodeoxycholate | cytosol | - | BAAT | 11344576, 6631218 Closed in the default model.
Transport of Bile Acid, Glycoursodeoxycholate, Active Transport | ATP [cytosol] + glycoursodeoxycholate [cytosol] + H2O [cytosol] → ADP [cytosol] + glycoursodeoxycholate [extracellular] + H+ [cytosol] + Pi [cytosol] | several | - | ABCB11 or ABCC3 or ABCC11 | 19498215 Closed in the default model.
Glycoursodeoxycholic acid sulfotransferase | glycoursodeoxycholate + PAPS → H+ + PAP + Glycoursodeoxycholic acid 3-sulfate | cytosol | 2.8.2.14 | SULT2A1 | 16949895, 19131563, 25210150 Closed in the default model.
MAR10108 | glycine + hyocholoyl-CoA → CoA + H+ + glycohyocholic acid | cytosol | - | - | 12810727, 6884990 Closed in the default model.
MAR10114 | glycine + dehydrocholoyl-CoA → CoA + H+ + glycodehydrocholic acid | cytosol | - | - | 12810727, 6884990 Closed in the default model.
MAR10131 | glycine + ursodeoxycholoyl-CoA → CoA + glycoursodeoxycholate | cytosol | - | - | -
3-dehydro-lithocholic acid formation | H+ + lithocholate + NADPH + O2 → 2 H2O + NADP+ + 3-dehydro-Lithocholate | cytosol | 1.14.13.97 | CYP3A4 | 15708356, 17263554 Closed in the default model.
UDP-Glucuronosyltransferase (UGT) cytosolic (lithocholic acid) | lithocholate + UDP-glucuronate → UDP + Lithocholic acid-24glucuronide, CDCA-24G | cytosol | 2.4.1.17 | UGT2A3 or UGT2B7 or UGT2A1 or UGT1A3 | 17058234, 23756265, 25210150 Closed in the default model.
UDP-Glucuronosyltransferase (UGT) cytosolic (lithocholic acid) | lithocholate + UDP-glucuronate → UDP + Lithocholic acid-3glucuronide, CDCA-3G | cytosol | 2.4.1.17 | UGT2A3 or UGT2B7 or UGT2A1 | 17058234, 23756265, 25210150, 16749861, 10529008, 21995321 Closed in the default model.
Lithocholic acid sulfotransferase | lithocholate + PAPS → H+ + PAP + Lithocholic acid 3-sulfate | cytosol | 2.8.2.14 | SULT2A1 | 16949895, 19131563, 25210150 Closed in the default model.
Formation of Tauroursodeoxycholate | taurine + Ursodeoxycholyl Coenzyme A → CoA + tauroursodeoxycholate | cytosol | - | BAAT | 11344576, 6631218 Closed in the default model.
Transport of Bile Acid, Tauroursodeoxycholate, Active Transport | ATP [cytosol] + H2O [cytosol] + tauroursodeoxycholate [cytosol] → ADP [cytosol] + H+ [cytosol] + Pi [cytosol] + tauroursodeoxycholate [extracellular] | several | - | ABCB11 or ABCC3 or ABCC11 | 19498215 Closed in the default model.
Tauroursodeoxycholic acid sulfotransferase | PAPS + tauroursodeoxycholate → H+ + PAP + Tauroursodeoxycholic acid 3-sulfate | cytosol | 2.8.2.14 | SULT2A1 | 16949895, 19131563, 25210150 Closed in the default model.
MAR10099 | taurine + omega-muricholoyl-CoA → CoA + H+ + tauro-omega-muricholic acid | cytosol | - | - | 12810727, 6884990 Closed in the default model.
MAR10107 | taurine + hyocholoyl-CoA → CoA + H+ + taurohyocholic acid | cytosol | - | - | 12810727, 6884990 Closed in the default model.
MAR10113 | taurine + dehydrocholoyl-CoA → CoA + H+ + taurodehydrocholic acid | cytosol | - | - | 12810727, 6884990 Closed in the default model.
MAR10130 | taurine + ursodeoxycholoyl-CoA → CoA + tauroursodeoxycholate | cytosol | - | - | -
3-dehydrocholic acid formation | cholate + H+ + NADPH + O2 → 2 H2O + NADP+ + 3-Dehydrocholic acid; 3oxo-7alpha,12alpha-Dihydroxy-5beta-cholan-24-oic acid | cytosol | 1.14.13.97 | CYP3A4 | 15708356, 17263554 Closed in the default model.
UDP-Glucuronosyltransferase (UGT) cytosolic (cholic acid) | cholate + UDP-glucuronate → UDP + Cholic acid-24glucuronide, CA-24G | cytosol | 2.4.1.17 | UGT2A1 | 10529008, 8244999, 21995321, 23756265 Closed in the default model.
Cholic acid sulfotransferase | cholate + PAPS → H+ + PAP + Cholic acid 3-sulfate | cytosol | 2.8.2.14 | SULT2A1 | 16949895, 19131563, 25210150 Closed in the default model.
MAR01673 | 7alpha-hydroxycholest-4-en-3-one + H+ + NADPH → 7alpha-hydroxy-5beta-cholestan-3-one + NADP+ | cytosol | 1.3.1.3, 1.3.99.6 | AKR1D1 | 7508385 Closed in the default model.
MAR01676 | 7alpha-hydroxy-5beta-cholestan-3-one + H+ + NADPH → 5beta-cholestane-3alpha,7alpha-diol + NADP+ | cytosol | 1.1.1.213, 1.1.1.50 | AKR1C2 or AKR1C1 or AKR1C3 or AKR1C4 | 1554355, 1591235, 3459552 Closed in the default model.
MAR01681 | 5beta-cholestane-3alpha,7alpha-diol + H+ + NADPH + O2 → 5beta-cholestane-3alpha,7alpha,26-triol + H2O + NADP+ | cytosol | 1.14.13.15 | CYP27A1 | 1708392, 2019602, 9660774 Closed in the default model.
RE1826C | 5beta-cholestane-3alpha,7alpha-diol + H+ + NADPH + O2 → H2O + NADP+ + 5beta-cholestane-3alpha,7alpha,27-triol | cytosol | 1.1.1.1 | - | 11454857 Closed in the default model.
RE1804C | NAD+ + 5beta-cholestane-3alpha,7alpha,27-triol → 3alpha,7alpha-dihydroxy-5beta-cholestan-26-al + H+ + NADH | cytosol | 1.5.3.11 | - | 9660774 Closed in the default model.
MAR01684 | 3alpha,7alpha-dihydroxy-5beta-cholestan-26-al + H+ + NADH → 5beta-cholestane-3alpha,7alpha,26-triol + NAD+ | cytosol | 1.1.1.1 | ADHFE1 or ADH6 or ADH1A or ADH7 or ADH1B or ADH5 or ADH4 or ADH1C | 5487878, 6338006, 6379302 Closed in the default model.
MAR01692 | 3alpha,7alpha-dihydroxy-5beta-cholestan-26-al + H2O + NAD+ → 3alpha,7alpha-dihydroxy-5beta-cholestanate + 2 H+ + NADH | cytosol | 1.2.1.3 | ALDH3A2 or ALDH2 or ALDH1B1 or ALDH9A1 or ALDH7A1 | 11182138, 8155713, 9538213 Closed in the default model.
MAR01697 | 3alpha,7alpha-dihydroxy-5beta-cholestanate + ATP + CoA → 25(R)DHCA-CoA + AMP + PPi | cytosol | 6.2.1.28, 6.2.1.7 | SLC27A5 or SLC27A2 | 10479480, 10749848, 11980911
Propionyl Coenzyme A C2-Trimethyltridecanoyltransferase | 25(R)DHCA-CoA + CoA + O2 → chenodeoxycholoyl-CoA + H2O + propanoyl-CoA | cytosol | 2.3.1.154 | - | 10706581 Closed in the default model.
MAR01718 | chenodeoxycholoyl-CoA + H2O → chenodiol + CoA + H+ | cytosol | 3.1.2.2 | ACOT7 or ACOT2 or BAAT or ACOT4 or ACOT1 or ACOT6 | 11673457, 11454857, 10944470, 10817395 Closed in the default model.
MAR01726 | AMP + chenodeoxycholoyl-CoA + PPi ⇌ ATP + chenodiol + CoA | cytosol | 6.2.1.7 | SLC27A5 or SLC27A2 | 10749848, 10884298, 15026425, 438652, 6173037
MAR01729 | chenodiol + PAPS → H+ + PAP + sulfochenodeoxycholate | cytosol | 2.8.2.14 | SULT2A1 | -
MAR01730 | H2O + sulfochenodeoxycholate → chenodiol + H+ + sulfate | cytosol | 3.1.6.2 | STS | 1606923, 10049998 Closed in the default model.
RE1807C | 3alpha,7alpha-dihydroxy-5beta-cholestan-26-al + H2O + NADP+ → 3alpha,7alpha-dihydroxy-5beta-cholestanate + 2 H+ + NADPH | cytosol | 5.3.3.8 | - | 9660774 Closed in the default model.
MAR01678 | 7alpha-hydroxy-5beta-cholestan-3-one + H+ + NADH → 5beta-cholestane-3alpha,7alpha-diol + NAD+ | cytosol | 1.1.1.50 | AKR1C4 | 1554355, 1591235, 3459552 Closed in the default model.
MAR01682 | 5beta-cholestane-3alpha,7alpha-diol + H+ + NADPH + O2 → 5beta-cholestane-3alpha,7alpha,26-triol + H2O + NADP+ | mitochondria | 1.14.13.15 | CYP27A1 | 1708392, 2019602, 9660774 Closed in the default model.
MAR01685 | 5beta-cholestane-3alpha,7alpha,26-triol + NADP+ → 3alpha,7alpha-dihydroxy-5beta-cholestan-26-al + H+ + NADPH | mitochondria | 1.14.13.15 | CYP27A1 | 1708392, 9660774 Closed in the default model.